1112856.4 (emmamglass/PATHGENN): Glycolysis / Gluconeogenesis
Organism: Mycoplasmoides pneumoniae 309
19 reactions and 16 genes.
The model file names no subsystems; reactions are grouped by the subsystem or pathway that their identifiers have in BiGG, VMH, KEGG or MetaCyc, so a group may be only a fragment of its pathway.
Gene identifiers with a prefix, such as phb:HYN04_09505, appear to be sequence matches in KEGG and can belong to other species.

1. ALCOHOL-DEHYDROG-RXN (rxn38034_c), EC 1.1.1.1, 1.1.1.71
   Ethanol + NAD <=> NADH + H+ + Acetaldehyde  (cytosol)
   Genes: phb:HYN04_09505

2. rxn00544 (rxn00544_c), EC 4.1.1.1
   TPP + Acetaldehyde => 2-Hydroxyethyl-ThPP  (cytosol)

3. 2-(alpha-Hydroxyethyl)thiamine diphosphate:lipoamide (rxn34254_c), EC 1.2.4.1
   Lipoamide + 2-Hydroxyethyl-ThPP <=> TPP + S-Acetyldihydrolipoamide  (cytosol)
   Genes: mpn:MPN393 or mpn:MPN392

4. pyruvate dehydrogenase E1 component alpha subunit (rxn31361_c), EC 1.2.4.1, 2.2.1.6, 4.1.1.1
   Pyruvate + TPP + H+ => 2-Hydroxyethyl-ThPP + CO2  (cytosol)
   Genes: mpn:MPN393 or mpn:MPN392

5. DIHYDLIPACETRANS-RXN (rxn38077_c), EC 2.3.1.12
   Dihydrolipoamide + Acetyl-CoA <=> S-Acetyldihydrolipoamide + CoA  (cytosol)
   Genes: mpn:MPN391

6. 3-PGK (rxn38257_c), EC 2.7.2.3
   3-Phosphoglycerate + ATP <=> 1,3-Bisphospho-D-glycerate + ADP  (cytosol)
   Genes: mpm:MPNA4290

7. 3-phosphoglyceraldehyde dehydrogenase (rxn38113_c), EC 1.2.1.12, 1.2.1.59
   NAD + Phosphate + Glyceraldehyde3-phosphate <=> NADH + H+ + 1,3-Bisphospho-D-glycerate  (cytosol)
   Genes: mpn:MPN430

8. Protein-N(pai)-phosphohistidine:sugar N(pai)-phosphotransferase (rxn15363_c), EC 2.7.1.69
   ALPHA-D-GLUCOSE + Protein N-pros-phosphohistidine <=> 6-O-phosphonato-alpha-D-glucopyranose + Protein histidine  (cytosol)
   Genes: mpm:MPNA2070

9. RXN-6182 (rxn38399_c), EC 5.3.1.9
   6-O-phosphonato-alpha-D-glucopyranose <=> 6-O-phosphonato-beta-D-fructofuranose  (cytosol)
   Genes: mpm:MPNA2500

10. 6-phosphofructokinase (rxn38004_c), EC 2.7.1.11
   6-O-phosphonato-beta-D-fructofuranose + ATP <=> 1,6-di-O-phosphonato-beta-D-fructofuranose + ADP + H+  (cytosol)
   Genes: mpn:MPN302

11. 1,6-Diphosphofructose aldolase (rxn38097_c), EC 4.1.2.13
   1,6-di-O-phosphonato-beta-D-fructofuranose <=> Glycerone-phosphate + Glyceraldehyde3-phosphate  (cytosol)
   Genes: mpm:MPNA0250

12. Triosephosphate Isomerase (rxn33035_c), EC 5.3.1.1
   Glyceraldehyde3-phosphate <=> Glycerone-phosphate  (cytosol)
   Genes: mpn:MPN629

13. (S)-Lactate:NAD+ oxidoreductase (rxn34240_c), EC 1.1.1.27
   L-Lactate + NAD <=> NADH + Pyruvate + H+  (cytosol)
   Genes: mpj:MPNE_0786

14. ATP:pyruvate 2-O-phosphotransferase (rxn35242_c), EC 2.7.1.40
   ADP + Phosphoenolpyruvate + H+ <=> ATP + Pyruvate  (cytosol)
   Genes: mpn:MPN303

15. Enzyme N6-(Dihydrolipoyl)Lysine:Nad+ Oxidoreductase; Dihydrolipoyl Dehydrogenase (rxn31329_c), EC 1.8.1.4
   Dihydrolipoamide-E + NAD <=> Enzyme N6-(lipoyl)lysine + NADH + H+  (cytosol)
   Genes: mpm:MPNA3900

16. Glucose-6-Phosphate Isomerase (rxn34220_c), EC 5.1.3.15, 5.3.1.9
   D-glucose-6-phosphate <=> beta-D-Glucose 6-phosphate  (cytosol)
   Genes: mpm:MPNA2500

17. Glucose-6-Phosphate Isomerase (rxn33486_c), EC 5.3.1.9
   beta-D-Glucose 6-phosphate <=> D-fructose-6-phosphate  (cytosol)
   Genes: mpm:MPNA2500

18. 2-Phospho-D-glycerate 2,3-phosphomutase (rxn35234_c), EC 5.4.2.1, 5.4.2.11, 5.4.2.12
   3-Phosphoglycerate <=> 2-Phospho-D-glycerate  (cytosol)
   Genes: mpm:MPNA6280

19. 14-3-2-protein (rxn37953_c), EC 4.2.1.11
   2-Phospho-D-glycerate <=> Phosphoenolpyruvate + H2O  (cytosol)
   Genes: mpn:MPN606

Genes: mpn:MPN302, phb:HYN04_09505, mpn:MPN606, mpm:MPNA4290, mpn:MPN430, mpm:MPNA2070, mpn:MPN391, mpj:MPNE_0786, mpm:MPNA3900, mpn:MPN393, mpn:MPN392, mpm:MPNA2500, mpm:MPNA0250, mpn:MPN303, mpm:MPNA6280, mpn:MPN629